One subsystem of Methylacidiphylum fumariolicum Pic - GEMv1.0.2 (cristalzucsd/Methylacidiphilum_fumariolicum), a genome-scale metabolic model of an organism or community that the file does not name: 4 reactions and 2 genes.
The model file names no subsystems; reactions are grouped by the subsystem or pathway that their identifiers have in BiGG, VMH, KEGG or MetaCyc, so a group may be only a fragment of its pathway.

1. Malonyl-coa methylation, EC 2.1.1.197
   a malonyl-[acp] + S-adenosyl-L-methionine -> S-adenosyl-L-homocysteine + a malonyl-[acp] methyl ester  (cytosol)

2. Malonyl-ACP methyl ester C-acyltransferase decarboxylating, EC 2.3.1.179, 2.3.1.41
   a malonyl-[acp] + a malonyl-[acp] methyl ester + H+ -> a soluble [acyl-carrier protein] + CO2 + a 3-oxoglutaryl-[acp] methyl ester  (cytosol)
   Genes: fabF [KZZ20_RS06360]

3. 3-Ketoglutaryl-ACP methyl ester reduction, EC 1.1.1.100
   NADPH + H+ + a 3-oxoglutaryl-[acp] methyl ester -> NADP+ + a (3R)-3-hydroxyglutaryl-[acp] methyl ester  (cytosol)
   Genes: KZZ20_RS06370

4. 3-Ketopimeloyl-ACP methyl ester reductase, EC 1.1.1.100
   NADPH + H+ + a 3-oxopimeloyl-[acp] methyl ester -> NADP+ + a (3R)-3-hydroxypimeloyl-[acp] methyl ester  (cytosol)
   Genes: KZZ20_RS06370

Subsystem: Cofactor and Prosthetic Group Metabolism